One subsystem of bin_084 (David-Lee86/min-com-choc), a genome-scale metabolic model of an organism or community that the file does not name: 4 reactions and 7 genes.

reaction | equation | compartment | EC | gene rule | PMID
RXN-16629 | an oleoyl-[acp] + a malonyl-[acp] + H+ => an (11Z)-3-oxo-icos-11-enoyl-[acp] + a soluble [acyl-carrier protein] + CO2 | cytosol | - | (bin_084_contig1_274901_275854_-) or (bin_084_contig1_271493_272734_-) | -
RXN-16630 | an (11Z)-3-oxo-icos-11-enoyl-[acp] + NADPH + H+ => a (3R,11Z)-3-hydroxy-icos-11-enoyl-[acp] + NADP+ | cytosol | - | (bin_084_contig3_367375_368124_-) or (bin_084_contig1_273207_273941_-) | -
RXN-16631 | a (3R,11Z)-3-hydroxy-icos-11-enoyl-[acp] => a (2E,11Z)-icosa-2,11-dienoyl-[acp] + H2O | cytosol | - | (bin_084_contig2_427716_428171_+) or (bin_084_contig1_408478_408996_+) | -
RXN-16632 | a (2E,11Z)-icosa-2,11-dienoyl-[acp] + NADH + H+ => a gondoyl-[acp] + NAD+ | cytosol | - | bin_084_contig3_143937_144725_+ | -

Subsystem: gondoate biosynthesis (anaerobic)